One subsystem of 813.94 (emmamglass/PATHGENN), a genome-scale metabolic model of Chlamydia trachomatis: 10 reactions and 5 genes.
The model file names no subsystems; reactions are grouped by the subsystem or pathway that their identifiers have in BiGG, VMH, KEGG or MetaCyc, so a group may be only a fragment of its pathway.
Gene identifiers with a prefix, such as thep:DYI95_004580, appear to be sequence matches in KEGG and can belong to other species.

1. 10-Formyltetrahydrofolate:L-methionyl-tRNA N-formyltransferase, EC 2.1.2.9
   10-Formyltetrahydrofolate + L-Methionyl-tRNA <=> Tetrahydrofolate + N-Formylmethionyl-tRNA + H+  (cytosol)
   Genes: thep:DYI95_004580 or ctrd:SOTOND1_00564

2. 5,6,7,8-Tetrahydrofolate:Nadp+ Oxidoreductase, EC 1.5.1.3
   Folate + 2 NADPH + 2 H+ <=> 2 NADP + Tetrahydrofolate  (cytosol)
   Genes: ctr:CT_612

3. 5,6,7,8-tetrahydrofolate:NADP+ oxidoreductase, EC 1.5.1.3
   NADP + Tetrahydrofolate <=> NADPH + H+ + Dihydrofolate  (cytosol)
   Genes: ctr:CT_612

4. Dihydrofolate:NAD+ oxidoreductase, EC 1.5.1.3
   NAD + Dihydrofolate <=> NADH + H+ + Folate  (cytosol)
   Genes: ctr:CT_612

5. 5,6,7,8-Tetrahydrofolate:NAD+ oxidoreductase, EC 1.5.1.3
   2 NAD + Tetrahydrofolate <=> 2 NADH + 2 H+ + Folate  (cytosol)
   Genes: ctr:CT_612

6. Dihydrofolate:NADP+ oxidoreductase, EC 1.5.1.3
   NADP + Dihydrofolate <=> NADPH + H+ + Folate  (cytosol)
   Genes: ctr:CT_612

7. 5,6,7,8-Tetrahydrofolate:NAD+ oxidoreductase, EC 1.5.1.3
   NADH + H+ + Dihydrofolate <=> NAD + Tetrahydrofolate  (cytosol)
   Genes: ctr:CT_612

8. 5-Formyltetrahydrofolate Cyclo-Ligase, EC 6.3.3.2
   5-Formyltetrahydrofolate + ATP => 5-10-Methenyltetrahydrofolate + ADP + Phosphate  (cytosol)
   Genes: ctg:E11023_03420

9. Methenyltetrahydrofolate Cyclohydrolase, EC 3.5.4.9
   H+ + 10-Formyltetrahydrofolate <=> H2O + 5-10-Methenyltetrahydrofolate  (cytosol)
   Genes: ctrd:SOTOND1_00082

10. Methylenetetrahydrofolate Dehydrogenase (Nadp+), EC 1.5.1.5
   NADPH + 5-10-Methenyltetrahydrofolate <=> NADP + 5-10-Methylenetetrahydrofolate  (cytosol)
   Genes: ctrd:SOTOND1_00082

Genes: thep:DYI95_004580, ctrd:SOTOND1_00564, ctr:CT_612, ctg:E11023_03420, ctrd:SOTOND1_00082

Subsystem: One carbon pool by folate